Shewanella_sp._MR-4_SEED_model (yw595/SEED): Methylcitrate cycle
Organism: Shewanella sp.
6 reactions and 5 genes.

1. (2S,3R)-3-Hydroxybutane-1,2,3-tricarboxylate hydro-lyase (rxn03061), EC 4.2.1.99
   Methylisocitrate <-> H2O + cis-2-Methylaconitate  (cytosol)
   Genes: peg.455

2. 2-Hydroxybutane-1,2,3-tricarboxylate hydro-lyase (rxn03060), EC 4.2.1.79
   2-Methylcitrate <-> H2O + cis-2-Methylaconitate  (cytosol)
   Genes: peg.3774

3. Propanoate:CoA ligase (AMP-forming) (rxn00986), EC 6.2.1.1
   PPi + Propionyladenylate -> ATP + H+ + Propionate  (cytosol)
   Genes: peg.2459

4. (2S,3R)-3-Hydroxybutane-1,2,3-tricarboxylate pyruvate-lyase (rxn00289), EC 4.1.3.30
   Methylisocitrate <-> Pyruvate + Succinate  (cytosol)
   Genes: peg.3772

5. Propinol adenylate:CoA ligase (AMP-forming) (rxn00675), EC 6.2.1.1
   CoA + Propionyladenylate -> AMP + Propionyl-CoA  (cytosol)
   Genes: peg.2459

6. 2-Methylcitrate oxaloacetate-lyase (rxn00679), EC 4.1.3.31
   H2O + Oxaloacetate + Propionyl-CoA -> CoA + H+ + 2-Methylcitrate  (cytosol)
   Genes: peg.3773

Genes: peg.455, peg.2459, peg.3772, peg.3774, peg.3773